Ubiquinone and other terpenoid-quinone biosynthesis in Kingella denitrificans isolate GC77
Subsystem of AGORA2 Kingella denitrificans isolate GC77, a genome-scale metabolic model of Kingella denitrificans isolate GC77, version 2.01. It holds 15 reactions and 5 genes.
Reactions are grouped by the subsystem they have in other AGORA2 strains.

- chorismate → 4-hydroxybenzoate + Pyruvate in the cytoplasm. Chorismate pyruvate lyase (EC 4.1.3.40), no gene assigned. MetaNetX MNXR1161.
- 4-hydroxybenzoate + all-trans-Octaprenyl diphosphate → 3-Octaprenyl-4-hydroxybenzoate + Diphosphate in the cytoplasm. Hydroxybenzoate octaprenyltransferase (EC 2.5.1.39), encoded by CJZ77_RS07625. MetaNetX MNXR55621.
- 3-Octaprenyl-4-hydroxybenzoate + H+ → 2-Octaprenylphenol + CO2 in the cytoplasm. Octaprenyl-hydroxybenzoate decarboxylase (EC 4.1.1.-), encoded by CJZ77_RS07755 or CJZ77_RS00755. MetaNetX MNXR3978.
- 2-Octaprenylphenol + H+ + NADPH + O2 → 2-Octaprenyl-6-hydroxyphenol + H2O + NADP+ in the cytoplasm. R04987 (EC 1.14.13.-), encoded by CJZ77_RS08820. MetaNetX MNXR15867.
- 2-Octaprenyl-6-hydroxyphenol + S-Adenosyl-L-methionine → 2-Octaprenyl-6-methoxyphenol + S-Adenosyl-L-homocysteine + H+ in the cytoplasm. 2-octaprenyl-6-hydroxyphenol methylase (EC 2.1.1.222, 2.1.1.64), encoded by CJZ77_RS09720. MetaNetX MNXR3953.
- 2-Octaprenyl-6-methoxyphenol + 2 ATP + 3 H2O + NAD+ → 2-Octaprenyl-6-methoxy-1,4-benzoquinol + 2 ADP + 3 H+ + NADH + 2 phosphate in the cytoplasm. 2-octaprenyl-6-methoxyphenol hydroxylase (anaerobic) (EC 1.14.13.-), no gene assigned.
- 2-Octaprenyl-6-methoxy-1,4-benzoquinol + S-Adenosyl-L-methionine → 2-Octaprenyl-3-methyl-6-methoxy- 1,4-benzoquinol + S-Adenosyl-L-homocysteine + H+ in the cytoplasm. 2-Octaprenyl-6-methoxy-benzoquinol methylase (EC 2.1.1.201), no gene assigned. MetaNetX MNXR69584.
- 2-Octaprenyl-3-methyl-6-methoxy- 1,4-benzoquinol + 2 ATP + 3 H2O + NAD+ → 2-Octaprenyl-3-methyl-5-hydroxy-6-methoxy-1,4-benzoquinol + 2 ADP + 3 H+ + NADH + 2 phosphate in the cytoplasm. 2-Octaprenyl-3-methyl-6-methoxy-1,4-benzoquinol hydroxylase (anaerobic) (EC 1.14.13.-), no gene assigned. MetaNetX MNXR69587.
- 2-Octaprenyl-3-methyl-5-hydroxy-6-methoxy-1,4-benzoquinol + S-Adenosyl-L-methionine → S-Adenosyl-L-homocysteine + H+ + Ubiquinol-8 in the cytoplasm. 3-Dimethylubiquinonol 3-methyltransferase (EC 2.1.1.64), no gene assigned. MetaNetX MNXR1632.
- S-Adenosyl-L-homocysteine + H+ + Menaquinone 7 → 2-Demethylmenaquinone 7 + S-Adenosyl-L-methionine in the cytoplasm. S-adenosylmethione:2-demthylmenaquinone methyltransferase (menaquinone 7), reversed (EC 2.1.1.163), no gene assigned. MetaNetX MNXR81103.
- 2-Demethylmenaquinone 7 + CO2 + NADH + Diphosphate → 1,4-Dihydroxy-2-naphthoate + all-trans-Heptaprenyl diphosphate + NAD+ in the cytoplasm. 1,4-dihydroxy-2-naphthoate polyprenyltransferase (EC 2.5.1.74), no gene assigned. MetaNetX MNXR79883.
- 1,4-Dihydroxy-2-naphthoate + H+ + all-trans-Octaprenyl diphosphate → 2-Demethylmenaquinol 8 + CO2 + Diphosphate in the cytoplasm. 1,4-dihydroxy-2-naphthoate octaprenyltransferase (EC 2.5.1.74), no gene assigned. MetaNetX MNXR55224.
- 2-Demethylmenaquinol 8 + S-Adenosyl-L-methionine → S-Adenosyl-L-homocysteine + H+ + Menaquinol 8 in the cytoplasm. S-adenosylmethione:2-demthylmenaquinole methyltransferase (menaquinone 8) (EC 2.1.1.163), no gene assigned. MetaNetX MNXR710.
- S-Adenosyl-L-methionine + 2-Octaprenyl-3-methyl-5-hydroxy-6-methoxy-1,4-benzoquinone ⇌ S-Adenosyl-L-homocysteine + Ubiquinone-8 in the cytoplasm. 3-demethylubiquinone-9 3-o-methyltransferase (EC 2.1.1.64), encoded by CJZ77_RS09720. MetaNetX MNXR85363.
- 2-Octaprenylphenol + 2 ATP + 3 H2O + NAD+ → 2-Octaprenyl-6-hydroxyphenol + 2 ADP + 3 H+ + NADH + 2 phosphate in the cytoplasm. 2-Octaprenylphenol hydroxylase (anaerobic), no gene assigned. MetaNetX MNXR3981.